Glycolysis / Gluconeogenesis in an organism or community that the file does not name
Subsystem of MegaModel for ASV00895 from 2 GCFs (ModelSEED/ProjectNotebooks), a genome-scale metabolic model of an organism or community that the file does not name. It holds 19 reactions and 28 genes.
The model file names no subsystems; reactions are grouped by the subsystem or pathway that their identifiers have in BiGG, VMH, KEGG or MetaCyc, so a group may be only a fragment of its pathway.

1. Enolase (ENO), EC 4.2.1.11
   D-Glycerate 2-phosphate <=> Water + Phosphoenolpyruvate  (cytosol)
   Genes: Curtobacterium_flaccumfaciens_MEB126__.RAST.CDS.804 or Curtobacterium_flaccumfaciens_MEB126__.RAST.CDS.3314

2. Pyruvate Kinase (PYK), EC 2.7.1.40
   ADP + proton + Phosphoenolpyruvate => ATP + Pyruvate  (cytosol)
   Genes: Curtobacterium_flaccumfaciens_MEB126__.RAST.CDS.2209

3. L-Lactate Dehydrogenase (LDH_L), EC 1.1.1.27
   L-lactate + Nicotinamide adenine dinucleotide <=> proton + Nicotinamide adenine dinucleotide - reduced + Pyruvate  (cytosol)
   Genes: Curtobacterium_flaccumfaciens_MEB126__.RAST.CDS.186

4. glycine-cleavage complex (GCCc), EC 1.8.1.4
   Dihydrolipolprotein + Nicotinamide adenine dinucleotide => proton + Lipoylprotein + Nicotinamide adenine dinucleotide - reduced  (cytosol)
   Genes: (Curtobacterium_flaccumfaciens_MEB126__.RAST.CDS.1220 and Curtobacterium_flaccumfaciens_MEB126__.RAST.CDS.1219) or (Curtobacterium_flaccumfaciens_MEB126__.RAST.CDS.1220 and unknown genes

5. glucose-1-phosphate adenylyltransferase (GLGC), EC 2.7.7.27
   ATP + D-Glucose 1-phosphate + proton => ADP alpha-D-glucoside(2-) + Diphosphate  (cytosol)
   Genes: unknown gene and Curtobacterium_flaccumfaciens_MEB126__.RAST.CDS.2966

6. Hexokinase (D-Glucose:ATP) (HEX1), EC 2.7.1.1, 2.7.1.2
   ATP + D-glucose => ADP + D-Glucose 6-phosphate + proton  (cytosol)
   Genes: Curtobacterium_flaccumfaciens_MEB126__.RAST.CDS.2308

7. Glucose-6-Phosphate Isomerase (PGI), EC 5.3.1.9
   D-Glucose 6-phosphate <=> D-Fructose 6-phosphate  (cytosol)
   Genes: Curtobacterium_flaccumfaciens_MEB126__.RAST.CDS.1923 or Curtobacterium_flaccumfaciens_MEB126__.RAST.CDS.2986

8. beta-D-Glucose 6-phosphate ketol-isomerase (G6PI3), EC 5.3.1.9
   beta-D-glucose 6-phosphate <=> D-Fructose 6-phosphate  (cytosol)
   Genes: Curtobacterium_flaccumfaciens_MEB126__.RAST.CDS.1923 or Curtobacterium_flaccumfaciens_MEB126__.RAST.CDS.2986

9. Phosphofructokinase (PFK), EC 2.7.1.11
   ATP + D-Fructose 6-phosphate => ADP + D-Fructose 1,6-bisphosphate + proton  (cytosol)
   Genes: Curtobacterium_flaccumfaciens_MEB126__.RAST.CDS.3529

10. Fructose-Bisphosphate Aldolase (FBA), EC 4.1.2.13
   D-Fructose 1,6-bisphosphate <=> Dihydroxyacetone phosphate + Glyceraldehyde 3-phosphate  (cytosol)
   Genes: Curtobacterium_flaccumfaciens_MEB126__.RAST.CDS.1253

11. Triose-Phosphate Isomerase (TPI), EC 5.3.1.1
   Dihydroxyacetone phosphate <=> Glyceraldehyde 3-phosphate  (cytosol)
   Genes: Curtobacterium_flaccumfaciens_MEB126__.RAST.CDS.1242 or Curtobacterium_flaccumfaciens_MEB126__.RAST.CDS.2469 or Curtobacterium_flaccumfaciens_MEB126__.RAST.CDS.2992 or Curtobacterium_flaccumfaciens_MEB126__.RAST.CDS.3590

12. Glyceraldehyde-3-Phosphate Dehydrogenase (GAPD), EC 1.2.1.12, 1.2.1.59
   Glyceraldehyde 3-phosphate + Nicotinamide adenine dinucleotide + hydrogenphosphate <=> 3-Phospho-D-glyceroyl phosphate + proton + Nicotinamide adenine dinucleotide - reduced  (cytosol)
   Genes: Curtobacterium_flaccumfaciens_MEB126__.RAST.CDS.2994

13. Phosphoglycerate Kinase (PGK), EC 2.7.2.3
   3-Phospho-D-glycerate + ATP <=> 3-Phospho-D-glyceroyl phosphate + ADP  (cytosol)
   Genes: Curtobacterium_flaccumfaciens_MEB126__.RAST.CDS.2993

14. Fructose-Bisphosphatase (FBP), EC 3.1.3.11
   D-Fructose 1,6-bisphosphate + Water => D-Fructose 6-phosphate + hydrogenphosphate  (cytosol)
   Genes: Curtobacterium_flaccumfaciens_MEB126__.RAST.CDS.1252

15. ATPD-glucose 6-phosphotransferase (HEXb), EC 2.7.1.1
   beta D-glucose + ATP => ADP + beta-D-glucose 6-phosphate + proton  (cytosol)
   Genes: Curtobacterium_flaccumfaciens_MEB126__.RAST.CDS.2308

16. phosphoglucomutase (PGMT2), EC 5.4.2.2
   beta D-Glucose 1-phosphate <=> beta-D-glucose 6-phosphate  (cytosol)
   Genes: Curtobacterium_flaccumfaciens_MEB126__.RAST.CDS.1874 or Curtobacterium_flaccumfaciens_MEB126__.RAST.CDS.2872

17. pyruvate dehydrogenase (dihydrolipoamide dehydrogenase) (PDHc), EC 1.8.1.4
   dihydrolipoamide + Nicotinamide adenine dinucleotide => proton + lipoamide + Nicotinamide adenine dinucleotide - reduced  (cytosol)
   Genes: Curtobacterium_flaccumfaciens_MEB126__.RAST.CDS.1636

18. Phosphoglycerate Mutase (PGM), EC 5.4.2.1, 5.4.2.11, 5.4.2.12
   D-Glycerate 2-phosphate <=> 3-Phospho-D-glycerate  (cytosol)
   Genes: Curtobacterium_flaccumfaciens_MEB126__.RAST.CDS.1172 or Curtobacterium_flaccumfaciens_MEB126__.RAST.CDS.2957 or Curtobacterium_flaccumfaciens_MEB126__.RAST.CDS.800 or Curtobacterium_flaccumfaciens_MEB126__.RAST.CDS.2596

19. D-Glyceraldehyde:NAD+ Oxidoreductase Ec:1.2.1.3 (r0392)
   D-Glyceraldehyde + Water + Nicotinamide adenine dinucleotide <=> D-glycerate + 2 proton + Nicotinamide adenine dinucleotide - reduced  (cytosol)
   Genes: Curtobacterium_flaccumfaciens_MEB126__.RAST.CDS.1783 or Curtobacterium_flaccumfaciens_MEB126__.RAST.CDS.2205